Clostridium_paraputrificum (ChildrenGutMicrobialGEMs): Ubiquinone and other terpenoid-quinone biosynthesis
Organism: Clostridium paraputrificum
12 reactions.

1. L-Tyrosine:2-oxoglutarate aminotransferase (rxn00527), EC 2.6.1.1
   2-Oxoglutarate + L-Tyrosine ⇌ L-Glutamate + p-hydroxyphenylpyruvate  (cytosol)

2. rxn04673, EC 2.5.1.-
   1-4-Dihydroxy-2-naphthoate + Phytyl diphosphate → H+ + CO2 + PPi + Demethylphylloquinone  (cytosol)

3. rxn03397, EC 2.1.1.-
   S-Adenosyl-L-methionine + 2-Octaprenyl-6-methoxy-1,4-benzoquinone → H+ + S-Adenosyl-homocysteine + 2-Octaprenyl-3-methyl-6-methoxy-1,4-benzoquinone  (cytosol)
   Genes: unknown gene

4. 2-Octaprenyl-3-methyl-6-methoxy-1,4-benzoquinone ,NADPH2:oxygen (rxn04139), EC 1.14.13.-
   NADPH + O2 + 2-Octaprenyl-3-methyl-6-methoxy-1,4-benzoquinone → H2O + NADP + 2-Octaprenyl-3-methyl-5-hydroxy-6-methoxy-1,4-benzoquinone  (cytosol)
   Genes: unknown gene

5. 3-demethylubiquinone-9 3-o-methyltransferase (rxn11946), EC 2.1.1.64
   S-Adenosyl-L-methionine + 2-Octaprenyl-3-methyl-5-hydroxy-6-methoxy-1,4-benzoquinone → S-Adenosyl-homocysteine + Ubiquinone-8  (cytosol)
   Genes: unknown gene

6. O-succinylbenzoate-CoA synthase (rxn02832), EC 4.2.1.-
   SHCHC → H2O + Succinylbenzoate  (cytosol)
   Genes: unknown gene

7. O-Succinylbenzoate:CoA ligase (AMP-forming) (rxn02831), EC 6.2.1.26
   H+ + ATP + CoA + Succinylbenzoate → PPi + AMP + Succinylbenzoyl-CoA  (cytosol)
   Genes: unknown gene

8. Hydroxybenzoate octaprenyltransferase (rxn03893), EC 2.5.1.-
   Farnesylfarnesylgeraniol + 4-Hydroxybenzoate → PPi + 3-Octaprenyl-4-hydroxybenzoate  (cytosol)
   Genes: unknown gene

9. Octaprenyl-hydroxybenzoate decarboxylase (rxn03393), EC 4.1.1.-
   H+ + 3-Octaprenyl-4-hydroxybenzoate → CO2 + 2-Octaprenylphenol  (cytosol)
   Genes: unknown gene

10. rxn03394, EC 1.14.13.-
   H+ + NADPH + O2 + 2-Octaprenylphenol → H2O + NADP + 2-Octaprenyl-6-hydroxyphenol  (cytosol)

11. 2-octaprenyl-6-hydroxyphenol methylase (rxn03395), EC 2.1.1.222
   S-Adenosyl-L-methionine + 2-Octaprenyl-6-hydroxyphenol → H+ + S-Adenosyl-homocysteine + 2-Octaprenyl-6-methoxyphenol  (cytosol)
   Genes: unknown gene

12. Chorismate hydroxymutase (rxn01258), EC 5.4.4.2
   Chorismate → Isochorismate  (cytosol)
   Genes: unknown gene